filtered-Reactions.tbl (DriesClose/Validation-PaRMMoSaHN): L-ascorbate biosynthesis VI (engineered pathway)
Organism: an organism or community that the file does not name
3 reactions and 3 genes.

1. 2-dehydro-D-gluconate:NADP+ 2-oxidoreductase, EC 1.1.1.274
   NADP + 2-Dehydro-D-gluconate <-> H+ + NADPH + 2,5-diketo-D-gluconate  (cytosol)
   Genes: MAHDIM_01965 or MAHDIM_07010 or MAHDIM_10890
   KEGG R05823; MetaNetX MNXR109861

2. 2-dehydro-L-idonate:NADP+ 5-oxidoreductase, EC 1.1.1.274
   H+ + NADPH + 2,5-diketo-D-gluconate <-> NADP + 2-Dehydro-L-gulonate  (cytosol)
   Genes: MAHDIM_01965 or MAHDIM_07010 or MAHDIM_10890

3. 2-dehydro-L-idonate:NADP+ 5-oxidoreductase, EC 1.1.1.274
   NADP + 2-Dehydro-D-galactonate <-> H+ + NADPH + 2,5-diketo-D-gluconate  (cytosol)
   Genes: MAHDIM_01965 or MAHDIM_07010 or MAHDIM_10890